Skeletal Muscle ['T1(81365)'] (ACabbia/tissueModels-distance): Transport, Golgi Apparatus
Organism: an organism or community that the file does not name
29 reactions and 6 genes.
The model file names no subsystems; reactions are grouped by the subsystem or pathway that their identifiers have in BiGG, VMH, KEGG or MetaCyc, so a group may be only a fragment of its pathway.

- alpha-GalNAc-(1->3)-[alpha-Fuc-(1->2)]-beta-Gal-(1->3)-alpha-GalNAc-(1->3)-[alpha-Fuc-(1->2)]-beta-Gal-(1->4)-beta-GlcNAc-(1->3)-beta-Gal-(1->4)-beta-Glc-(1->1')-Cer [Golgi apparatus] ⇌ alpha-GalNAc-(1->3)-[alpha-Fuc-(1->2)]-beta-Gal-(1->3)-alpha-GalNAc-(1->3)-[alpha-Fuc-(1->2)]-beta-Gal-(1->4)-beta-GlcNAc-(1->3)-beta-Gal-(1->4)-beta-Glc-(1->1')-Cer [cytoplasm]. blood group intracellular transport, no gene assigned.
- Type IIIAb [Golgi apparatus] ⇌ Type IIIAb [cytoplasm]. blood group intracellular transport, no gene assigned.
- N-acylsphingosine [cytoplasm] ⇌ N-acylsphingosine [Golgi apparatus]. ceramide transport protein, encoded by HGNC:2205.
- D-glucosyl-N-acylsphingosine [cytoplasm] ⇌ D-glucosyl-N-acylsphingosine [Golgi apparatus]. ceramide transport protein, encoded by HGNC:2205.
- CMP(2-) [Golgi apparatus] + CMP-N-acetyl-beta-neuraminate(2-) [cytoplasm] ⇌ CMP(2-) [cytoplasm] + CMP-N-acetyl-beta-neuraminate(2-) [Golgi apparatus]. CMP-Sia Golgi transport via CMP antiport, encoded by HGNC:11021.
- F1alpha [Golgi apparatus] ⇌ F1alpha [lysosome]. F1alpha transport (from golgi to lysosome), no gene assigned.
- Lea glycolipid [Golgi apparatus] ⇌ Lea glycolipid [cytoplasm]. blood group intracellular transport, no gene assigned.
- alpha-Neu5Ac-(2->3)-beta-D-Gal (1->4)-[alpha-L-Fuc-(1->3)]-beta-D-GlcNAc-(1->3)-beta-D-Gal-(1->4)-beta-D-Glc-(1<->1')-Cer [Golgi apparatus] ⇌ alpha-Neu5Ac-(2->3)-beta-D-Gal (1->4)-[alpha-L-Fuc-(1->3)]-beta-D-GlcNAc-(1->3)-beta-D-Gal-(1->4)-beta-D-Glc-(1<->1')-Cer [cytoplasm]. blood group intracellular transport, no gene assigned.
- alpha-L-Fuc-(1->2)-beta-D-Gal-(1->4)-[alpha-L-Fuc-(1->3)]-beta-D-GlcNAc-(1->3)-beta-D-Gal-(1->4)-beta-D-Glc-(1->1')-Cer [Golgi apparatus] ⇌ alpha-L-Fuc-(1->2)-beta-D-Gal-(1->4)-[alpha-L-Fuc-(1->3)]-beta-D-GlcNAc-(1->3)-beta-D-Gal-(1->4)-beta-D-Glc-(1->1')-Cer [cytoplasm]. blood group intracellular transport, no gene assigned.
- Leb glycolipid [Golgi apparatus] ⇌ Leb glycolipid [cytoplasm]. blood group intracellular transport, no gene assigned.
- Lacto-N-fucopentaosyl III ceramide [Golgi apparatus] ⇌ Lacto-N-fucopentaosyl III ceramide [cytoplasm]. blood group intracellular transport, no gene assigned.
- fucosyl galactosylgloboside [cytoplasm] ⇌ fucosyl galactosylgloboside [Golgi apparatus]. fucgalgbside hs intracellular transport, no gene assigned.
- (Gal)4 (Glc)1 (GlcNAc)2 (LFuc)1 (Cer)1 [Golgi apparatus] ⇌ (Gal)4 (Glc)1 (GlcNAc)2 (LFuc)1 (Cer)1 [cytoplasm]. blood group intracellular transport, no gene assigned.
- alpha-D-Gal-(1->3)-beta-D-Gal-(1->4)-[alpha-L-Fuc-(1->3)]-beta-D-GlcNAc-(1->3)-[alpha-D-Gal-(1->3)-beta-D-Gal-(1->4)-[alpha-L-Fuc-(1->3)]-beta-D-GlcNAc-(1->6)]-beta-D-Gal-(1->4)-beta-D-GlcNAc-(1->3)-beta-D-Gal-(1->4)-beta-D-Glc-(1<->1')-Cer [Golgi apparatus] ⇌ alpha-D-Gal-(1->3)-beta-D-Gal-(1->4)-[alpha-L-Fuc-(1->3)]-beta-D-GlcNAc-(1->3)-[alpha-D-Gal-(1->3)-beta-D-Gal-(1->4)-[alpha-L-Fuc-(1->3)]-beta-D-GlcNAc-(1->6)]-beta-D-Gal-(1->4)-beta-D-GlcNAc-(1->3)-beta-D-Gal-(1->4)-beta-D-Glc-(1<->1')-Cer [cytoplasm]. blood group intracellular transport, no gene assigned.
- beta-D-galactosyl-(1->4)-beta-D-glucosyl-(1<->1)-N-acylsphingosine [cytoplasm] ⇌ beta-D-galactosyl-(1->4)-beta-D-glucosyl-(1<->1)-N-acylsphingosine [Golgi apparatus]. galgluside hs intracellular transport, no gene assigned.
- GDP(3-) [cytoplasm] ⇌ GDP(3-) [Golgi apparatus]. GDP intracellular transport, no gene assigned.
- alpha-Neu5Ac-(2->8)-alpha-Neu5Ac-(2->3)-beta-Gal-(1->3)-beta-GalNAc-(1->4)-[alpha-Neu5Ac-(2->3)]-beta-Gal-(1->4)-beta-Glc-(1<->1')-Cer [cytoplasm] ⇌ alpha-Neu5Ac-(2->8)-alpha-Neu5Ac-(2->3)-beta-Gal-(1->3)-beta-GalNAc-(1->4)-[alpha-Neu5Ac-(2->3)]-beta-Gal-(1->4)-beta-Glc-(1<->1')-Cer [Golgi apparatus]. gt1a hs intracellular transport, no gene assigned.
- H2O [cytoplasm] ⇌ H2O [Golgi apparatus]. H2O transport, Golgi apparatus, no gene assigned.
- H+ [Golgi apparatus] ⇌ H+ [cytoplasm]. proton diffusion (Golgi), no gene assigned.
- D-mannose [Golgi apparatus] → D-mannose [cytoplasm]. mannose efflux from Golgi apparatus, no gene assigned.
- 3'-phosphonato-5'-adenylyl sulfate(4-) [cytoplasm] ⇌ 3'-phosphonato-5'-adenylyl sulfate(4-) [Golgi apparatus]. 3-Phosphoadenylyl sufate Golgi transport, encoded by HGNC:16872.
- adenosine 3',5'-bismonophosphate(4-) [Golgi apparatus] → adenosine 3',5'-bismonophosphate(4-) [cytoplasm]. adenosine 3,5-bisphosphate Golgi transport, no gene assigned.
- phosphate [Golgi apparatus] → phosphate [cytoplasm]. phosphate transport, Golgi apparatus, no gene assigned.
- protein-linked serine or threonine residue (O-glycosylation site) [Golgi apparatus] ⇌ protein-linked serine or threonine residue (O-glycosylation site) [lysosome]. Ser/Thr transport (from golgi to lysosome), no gene assigned.
- UDP-D-galactose(2-) [cytoplasm] + UMP(2-) [Golgi apparatus] ⇌ UDP-D-galactose(2-) [Golgi apparatus] + UMP(2-) [cytoplasm]. UDP-Gal Golgi transport via CMP antiport, encoded by HGNC:11022.
- UDP-N-acetyl-D-galactosamine(2-) [cytoplasm] + UMP(2-) [Golgi apparatus] ⇌ UDP-N-acetyl-D-galactosamine(2-) [Golgi apparatus] + UMP(2-) [cytoplasm]. UDP-GalNAc Golgi transport via CMP antiport, encoded by HGNC:11022.
- UDP-N-acetyl-alpha-D-glucosamine(2-) [cytoplasm] + UMP(2-) [Golgi apparatus] ⇌ UDP-N-acetyl-alpha-D-glucosamine(2-) [Golgi apparatus] + UMP(2-) [cytoplasm]. UDP-GlcNAc Golgi transport via CMP antiport, encoded by HGNC:20799.
- GDP-L-fucose(2-) [cytoplasm] + GMP(2-) [Golgi apparatus] ⇌ GDP-L-fucose(2-) [Golgi apparatus] + GMP(2-) [cytoplasm]. GDPFuc Golgi transport via CMP antiport, encoded by HGNC:20197.
- GMP(2-) [cytoplasm] ⇌ GMP(2-) [Golgi apparatus]. GMP transport (Golgi), no gene assigned.

Genes: HGNC:2205, HGNC:11021, HGNC:20197, HGNC:16872, HGNC:11022, HGNC:20799